SRR22360825_bin.2 (ParkinsonLab/Chicken_microbiome): limonene degradation IV (anaerobic)
Organism: an organism or community that the file does not name
25 reactions and 1 gene.

1. 2,5-dioxopentanoate:NADP+ 5-oxidoreductase, EC 1.2.1.3, 1.1.1.70
   H2O + NADP + 2,5-Dioxopentanoate <-> 2 H+ + NADPH + 2-Oxoglutarate  (cytosol)
   Genes: k141_133121_1841_789

2. Acetaldehyde:NAD+ oxidoreductase, EC 1.2.1.3, 1.1.1.70
   H2O + NAD + Acetaldehyde -> 2 H+ + Acetate + NADH  (cytosol)
   Genes: k141_133121_1841_789

3. 3-aminopropanal:NAD+ oxidoreductase, EC 1.2.1.3, 1.1.1.70
   2 H+ + NADH + beta-Alanine <-> H2O + NAD + 3-Aminopropanal  (cytosol)
   Genes: k141_133121_1841_789

4. D-Glyceraldehyde:NAD+ oxidoreductase, EC 1.2.1.3, 1.1.1.70
   H2O + NAD + D-Glyceraldehyde -> 2 H+ + NADH + Glycerate  (cytosol)
   Genes: k141_133121_1841_789

5. 4-Aminobutyraldehyde:NAD+ oxidoreductase, EC 1.2.1.3, 1.1.1.70
   H2O + NADP + 4-Aminobutanal -> 2 H+ + NADPH + GABA  (cytosol)
   Genes: k141_133121_1841_789

6. 4-aminobutanal:NAD+ 1-oxidoreductase, EC 1.2.1.3, 1.1.1.70
   H2O + NAD + 4-Aminobutanal -> 2 H+ + NADH + GABA  (cytosol)
   Genes: k141_133121_1841_789

7. Indole-3-acetaldehyde:NAD+ oxidoreductase, EC 1.2.1.3, 1.1.1.70
   H2O + NAD + Indoleacetaldehyde <-> 2 H+ + NADH + Indoleacetate  (cytosol)
   Genes: k141_133121_1841_789

8. 2-Propyn-1-al:NAD+ oxidoreductase, EC 1.2.1.3, 1.1.1.70
   H2O + NAD + 2-Propyn-1-al <-> 2 H+ + NADH + Propynoate  (cytosol)
   Genes: k141_133121_1841_789

9. D-Glucuronolactone:NAD+ oxidoreductase, EC 1.2.1.3, 1.1.1.70
   2 H2O + NAD + Glucurone -> 3 H+ + NADH + D-Glucarate  (cytosol)
   Genes: k141_133121_1841_789

10. 4-Trimethylammoniobutanal:NAD+ 1-oxidoreductase, EC 1.2.1.3, 1.1.1.70
   H2O + NAD + 4-Trimethylammoniobutanal <-> 2 H+ + NADH + gamma-butyrobetaine  (cytosol)
   Genes: k141_133121_1841_789

11. 3,4-Dihydroxyphenylacetaldehyde:NAD+ oxidoreductase, EC 1.2.1.3, 1.1.1.70
   H2O + NAD + Protocatechuatealdehyde <-> 2 H+ + NADH + Homoprotocatechuate  (cytosol)
   Genes: k141_133121_1841_789

12. (S)-Methylmalonate semialdehyde:NAD+ oxidoreductase, EC 1.2.1.3, 1.1.1.70
   H2O + NAD + 3-Oxo-2-methylpropanoate <-> 2 H+ + NADH + Methylmalonate  (cytosol)
   Genes: k141_133121_1841_789

13. Imidazole acetaldehyde:NAD+ oxidoreductase, EC 1.2.1.3, 1.1.1.70
   H2O + NAD + Imidazole acetaldehyde <-> 2 H+ + NADH + 4-Imidazoleacetate  (cytosol)
   Genes: k141_133121_1841_789

14. 3alpha,7alpha-Dihydroxy-5beta-cholestan-26-al:NAD+ oxidoreductase, EC 1.2.1.3, 1.1.1.70
   H2O + NAD + 3alpha,7alpha-Dihydroxy-5beta-cholestan-26-al <-> 2 H+ + NADH + 3alpha,7alpha-Dihydroxy-5beta-cholestanate  (cytosol)
   Genes: k141_133121_1841_789

15. 3,4-Dihydroxymandelaldehyde:NAD+ oxidoreductase, EC 1.2.1.3, 1.1.1.70
   H2O + NAD + 3,4-Dihydroxymandelaldehyde <-> 2 H+ + NADH + Dihydroxymandelic acid  (cytosol)
   Genes: k141_133121_1841_789

16. 3-Methoxy-4-hydroxyphenylglycolaldehyde:NAD+ oxidoreductase, EC 1.2.1.3, 1.1.1.70
   H2O + NAD + 3-Methoxy-4-hydroxyphenylglycolaldehyde <-> 2 H+ + NADH + Vanillylmandelic acid  (cytosol)
   Genes: k141_133121_1841_789

17. 5-Hydroxyindoleacetaldehyde:NAD+ oxidoreductase, EC 1.2.1.3, 1.1.1.70
   H2O + NAD + 5-Hydroxyindoleacetaldehyde <-> 2 H+ + NADH + 5-Hydroxyindoleacetate  (cytosol)
   Genes: k141_133121_1841_789

18. N4-Acetylaminobutanal:NAD+ oxidoreductase, EC 1.2.1.3, 1.1.1.70
   H2O + NAD + N4-Acetylaminobutanal <-> 2 H+ + NADH + 4-Acetamidobutanoate  (cytosol)
   Genes: k141_133121_1841_789

19. Chloroacetaldehyde:NAD+ oxidoreductase, EC 1.2.1.3, 1.1.1.70
   H2O + NAD + 2-Chloroethanal <-> 2 H+ + NADH + Chloroacetic acid  (cytosol)
   Genes: k141_133121_1841_789

20. Aldehyde:NAD+ oxidoreductase, EC 1.2.1.3, 1.1.1.70
   H2O + NAD + Perillaldehyde <-> 2 H+ + NADH + Perillic acid  (cytosol)
   Genes: k141_133121_1841_789

21. 1-octanal dehydrogenase (NAD+), EC 1.2.1.3, 1.1.1.70
   H2O + NAD + octanal <-> 2 H+ + NADH + octanoate  (cytosol)
   Genes: k141_133121_1841_789

22. fatty aldehyde dehydrogenase, EC 1.2.1.3, 1.1.1.70
   H2O + NAD + 1-Octanal <-> 2 H+ + NADH + octanoate  (cytosol)
   Genes: k141_133121_1841_789

23. aldehyde dehydrogenase, putative / antiquitin, putative, EC 1.2.1.3, 1.1.1.70
   H2O + NADP + Acetaldehyde -> 2 H+ + Acetate + NADPH  (cytosol)
   Genes: k141_133121_1841_789

24. 3-Butyn-1-al:NAD+ oxidoreductase, EC 1.2.1.3, 1.1.1.70
   H2O + NAD + 3-Butyn-1-al <-> 2 H+ + NADH + 3-Butynoate  (cytosol)
   Genes: k141_133121_1841_789

25. ALDEHYDE DEHYDROGENASE, EC 1.2.1.3, 1.1.1.70
   H2O + NAD + 2-Oxopropanal -> 2 H+ + Pyruvate + NADH  (cytosol)
   Genes: k141_133121_1841_789